One subsystem of AGORA2 Lactobacillus buchneri ATCC 11577, a genome-scale metabolic model of Lactobacillus buchneri ATCC 11577, version 2.01: 5 reactions and 9 genes.
Reactions are grouped by the subsystem they have in other AGORA2 strains.

1. Ferroxidase, EC 1.16.3.1
   4 Fe2+ + 4 proton + O2 -> 4 Fe3+ + 2 Water  (cytoplasm)
   Genes: 525318.3.peg.131 or 525318.3.peg.958

2. GTP diphosphokinase, EC 2.7.6.5
   ATP + GTP -> AMP + Guanosine 3-diphosphate 5-triphosphate + proton  (cytoplasm)
   Genes: 525318.3.peg.2036 or 525318.3.peg.2602 or 525318.3.peg.956

3. Riboflavin Kinase, EC 2.7.1.26
   ATP + Riboflavin -> ADP + FMN + proton  (cytoplasm)
   Genes: 525318.3."1960_17_19.peg or 525318.3.508_17_19.peg or 525318.3.808_17_19".peg

4. FMN Adenylyltransferase, EC 2.7.7.2
   ATP + FMN + proton -> Flavin adenine dinucleotide oxidized + Diphosphate  (cytoplasm)
   Genes: 525318.3."1960_17_19.peg or 525318.3.508_17_19.peg or 525318.3.808_17_19".peg

5. FMN reductase, EC 1.5.1.29
   FMN + proton + Nicotinamide adenine dinucleotide phosphate - reduced -> Reduced FMN + Nicotinamide adenine dinucleotide phosphate  (cytoplasm)
   Genes: 525318.3.peg.1052

Genes: 525318.3.peg.131, 525318.3.peg.958, 525318.3."1960_17_19.peg, 525318.3.508_17_19.peg, 525318.3.808_17_19".peg, 525318.3.peg.1052, 525318.3.peg.2036, 525318.3.peg.2602, 525318.3.peg.956

Subsystem: Vitamin B2 metabolism